One subsystem of AGORA2 Staphylococcus epidermidis NIHLM031, a genome-scale metabolic model of Staphylococcus epidermidis NIHLM031, version 2.01: 7 reactions and 16 genes.

reaction | equation | compartment | EC | gene rule | PMID
(2E,6E)-farnesyl-diphosphate diphosphate-lyase(alpha-farnesene-forming) | Farnesyl diphosphate <-> alpha-Farnesene + Diphosphate | cytosol | - | HMPREF9980_RS08010 or WP_002500987.1 | -
Hydroxymethylglutaryl CoA reductase (ir) | 2 H+ + Hydroxymethylglutaryl-CoA + 2 NADH -> CoA + (R)-mevalonate + 2 NAD+ | cytosol | 1.1.1.88 | HMPREF9980_RS03515 | -
Mevalonate Kinase (ATP) Cytosol | ATP + (R)-mevalonate -> (R)-5-phosphonatomevalonate(3-) + ADP + H+ | cytosol | - | (HMPREF9980_RS02820 or WP_002501474.1) or (HMPREF9980_RS02065 or WP_002501554.1) | -
Phosphomevalonate Kinase, Cytosol | (R)-5-phosphonatomevalonate(3-) + ATP -> (R)-5-Diphosphomevalonate + ADP | cytosol | - | WP_002475559.1 or HMPREF9980_RS02830 | -
Diphosphomevalonate Decarboxylase, Cytosol | (R)-5-Diphosphomevalonate + ATP -> ADP + CO2 + Isopentenyl diphosphate + phosphate | cytosol | - | (HMPREF9980_RS02825 or WP_002469363.1) or WP_002501176.1 | -
Isopentenyl-Diphosphate D-Isomerase | Isopentenyl diphosphate <-> Dimethylallyl diphosphate | cytosol | 5.3.3.2 | HMPREF9980_RS05040 or HMPREF9980_RS09310 | -
Hydroxymethylglutaryl CoA synthase | CoA + H+ + Hydroxymethylglutaryl-CoA <-> Acetoacetyl-CoA + Acetyl-CoA + H2O | cytosol | 2.3.3.10 | HMPREF9980_RS03510 or WP_002501404.1 | -

Subsystem: Squalene and cholesterol synthesis